# Biosynthesis of secondary metabolites - Thalassomonas viridans (part 2 of 3)
KEGG pathway tvd01110
Organism: Thalassomonas viridans (Prokaryotes > Bacteria > other Gammaproteobacteria > Thalassomonas)
Genes are placed on KEGG's reference pathway by orthology. The organism may not use every step.

C5 isoprenoid biosynthesis, non-mevalonate pathway (module M00096, partly present):
6. 2-C-Methyl-D-erythritol 2,4-cyclodiphosphate <=> 1-Hydroxy-2-methyl-2-butenyl 4-diphosphate. 2-C-Methyl-D-erythritol 2,4-cyclodiphosphate + 2 Reduced ferredoxin <=> 1-Hydroxy-2-methyl-2-butenyl 4-diphosphate + H2O + 2 Oxidized ferredoxin (R08689, EC 1.17.7.1). Catalysed by (E)-4-hydroxy-3-methylbut-2-enyl-diphosphate synthase: ispG (SG34_004800). Alternatively: 1-Hydroxy-2-methyl-2-butenyl 4-diphosphate + H2O + Oxidized flavodoxin <=> 2-C-Methyl-D-erythritol 2,4-cyclodiphosphate + Reduced flavodoxin (R10859, EC 1.17.7.3). Catalysed by (E)-4-hydroxy-3-methylbut-2-enyl-diphosphate synthase: ispG.
7. 1-Hydroxy-2-methyl-2-butenyl 4-diphosphate <=> Isopentenyl diphosphate. 1-Hydroxy-2-methyl-2-butenyl 4-diphosphate + 2 Reduced ferredoxin + 2 H+ <=> Isopentenyl diphosphate + 2 Oxidized ferredoxin + H2O (R05884, EC 1.17.7.4). Catalysed by 4-hydroxy-3-methylbut-2-en-1-yl diphosphate reductase: ispH (SG34_006535).
8. Isopentenyl diphosphate <=> Dimethylallyl diphosphate. Reaction R01123. No gene is listed for this step.

Photorespiration (module M00532, partly present):
1. D-Ribulose 1,5-bisphosphate <=> 2-Phosphoglycolate + 3-Phospho-D-glycerate. Reaction R03140. No gene is listed for this step.
2. 2-Phosphoglycolate <=> Glycolate. 2-Phosphoglycolate + H2O <=> Glycolate + Orthophosphate (R01334, EC 3.1.3.18). Catalysed by phosphoglycolate phosphatase: SG34_012435.
3. Glycolate + Oxygen <=> Glyoxylate + Hydrogen peroxide. Reaction R00475. No gene is listed for this step.
4. Hydrogen peroxide <=> Oxygen. Reaction R00009. No gene is listed for this step.
5. From the product of step 3: Glyoxylate + L-Glutamate <=> 2-Oxoglutarate + Glycine. Glycine + 2-Oxoglutarate <=> Glyoxylate + L-Glutamate (R00372, EC 2.6.1.44). Catalysed by alanine-glyoxylate transaminase / serine-glyoxylate transaminase / serine-pyruvate transaminase: SG34_008790.
* Alternative to step 5: Glyoxylate => Glycine. L-Alanine + Glyoxylate <=> Pyruvate + Glycine (R00369, EC 2.6.1.44). Catalysed by alanine-glyoxylate transaminase / serine-glyoxylate transaminase / serine-pyruvate transaminase: SG34_008790.
6. Glycine <=> L-Serine. 5,10-Methylenetetrahydrofolate + Glycine + H2O <=> Tetrahydrofolate + L-Serine (R00945, EC 2.1.2.1). Catalysed by glycine hydroxymethyltransferase: SG34_005960.
7. L-Serine + Glyoxylate <=> Hydroxypyruvate + Glycine (R00588, EC 2.6.1.45). Catalysed by alanine-glyoxylate transaminase / serine-glyoxylate transaminase / serine-pyruvate transaminase: SG34_008790.
8. Hydroxypyruvate <=> D-Glycerate. D-Glycerate + NAD+ <=> Hydroxypyruvate + NADH + H+ (R01388, EC 1.1.1.29, 1.1.1.81). Catalysed by glycerate dehydrogenase: SG34_004735; glyoxylate/hydroxypyruvate reductase: SG34_022090. Alternatively: D-Glycerate + NADP+ <=> Hydroxypyruvate + NADPH + H+ (R01392, EC 1.1.1.79, 1.1.1.81). Catalysed by glyoxylate/hydroxypyruvate reductase: SG34_022090.
9. D-Glycerate <=> 3-Phospho-D-glycerate. ATP + D-Glycerate <=> ADP + 3-Phospho-D-glycerate (R01514, EC 2.7.1.31). Catalysed by D-glycerate 3-kinase: SG34_023110.
10. From the product of step 7: Glycine <=> Ammonia. Glycine + Tetrahydrofolate + NAD+ <=> 5,10-Methylenetetrahydrofolate + Ammonia + CO2 + NADH + H+ (R01221, EC 1.4.1.27). Catalysed by glycine cleavage system P protein (glycine dehydrogenase): gcvP (SG34_006945); dihydrolipoyl dehydrogenase: lpdA (SG34_003750), SG34_020770; glycine cleavage system T protein (aminomethyltransferase): gcvT (SG34_006935); glycine cleavage system H protein: gcvH (SG34_006940).

Lysine biosynthesis, DAP aminotransferase pathway, aspartate => lysine (module M00527, partly present):
1. L-Aspartate <=> 4-Phospho-L-aspartate. Reaction R00480 (lysC, SG34_024325, SG34_029145, thrA, metL), as in step 1 of module M00018.
2. 4-Phospho-L-aspartate <=> L-Aspartate 4-semialdehyde. Reaction R02291 (SG34_019615), as in step 2 of module M00018.
3. L-Aspartate 4-semialdehyde <=> (2S,4S)-4-Hydroxy-2,3,4,5-tetrahydrodipicolinate. L-Aspartate 4-semialdehyde + Pyruvate <=> (2S,4S)-4-Hydroxy-2,3,4,5-tetrahydrodipicolinate + H2O (R10147, EC 4.3.3.7). Catalysed by 4-hydroxy-tetrahydrodipicolinate synthase: dapA (SG34_006775), SG34_010010, SG34_011030, SG34_027245.
4. (2S,4S)-4-Hydroxy-2,3,4,5-tetrahydrodipicolinate <=> 2,3,4,5-Tetrahydrodipicolinate. 2,3,4,5-Tetrahydrodipicolinate + NAD+ + H2O <=> (2S,4S)-4-Hydroxy-2,3,4,5-tetrahydrodipicolinate + NADH + H+ (R04198, EC 1.17.1.8). Catalysed by 4-hydroxy-tetrahydrodipicolinate reductase: dapB (SG34_017775). Alternatively: 2,3,4,5-Tetrahydrodipicolinate + NADP+ + H2O <=> (2S,4S)-4-Hydroxy-2,3,4,5-tetrahydrodipicolinate + NADPH + H+ (R04199, EC 1.17.1.8). Catalysed by 4-hydroxy-tetrahydrodipicolinate reductase: dapB.
5. 2,3,4,5-Tetrahydrodipicolinate <=> LL-2,6-Diaminoheptanedioate. Reaction R07613. No gene is listed for this step.
6. LL-2,6-Diaminoheptanedioate <=> meso-2,6-Diaminoheptanedioate (R02735, EC 5.1.1.7). Catalysed by diaminopimelate epimerase: dapF (SG34_000660), dapF (SG34_013770).
7. meso-2,6-Diaminoheptanedioate <=> L-Lysine. meso-2,6-Diaminoheptanedioate <=> L-Lysine + CO2 (R00451, EC 4.1.1.20). Catalysed by diaminopimelate decarboxylase: lysA (SG34_000655), SG34_027235, SG34_030445.

Ornithine-ammonia cycle (module M00978, partly present):
1. Ammonia <=> L-Glutamine. ATP + L-Glutamate + Ammonia <=> ADP + Orthophosphate + L-Glutamine (R00253, EC 6.3.1.2). Catalysed by glutamine synthetase: SG34_002165, glnA (SG34_025910).
2. L-Glutamine <=> Carbamoyl phosphate. 2 ATP + L-Glutamine + HCO3- + H2O <=> 2 ADP + Orthophosphate + L-Glutamate + Carbamoyl phosphate (R00575, EC 6.3.5.5). Catalysed by carbamoyl-phosphate synthase large subunit: carB (SG34_017765); carbamoyl-phosphate synthase small subunit: carA (SG34_017770).
3. Carbamoyl phosphate <=> L-Citrulline. Carbamoyl phosphate + L-Ornithine <=> Orthophosphate + L-Citrulline (R01398, EC 2.1.3.3). Catalysed by ornithine carbamoyltransferase: SG34_026150.
4. L-Citrulline <=> N-(L-Arginino)succinate. ATP + L-Citrulline + L-Aspartate <=> AMP + Diphosphate + N-(L-Arginino)succinate (R01954, EC 6.3.4.5). Catalysed by argininosuccinate synthase: SG34_026145.
5. N-(L-Arginino)succinate <=> L-Arginine. N-(L-Arginino)succinate <=> Fumarate + L-Arginine (R01086, EC 4.3.2.1). Catalysed by argininosuccinate lyase / amino-acid N-acetyltransferase: argH (SG34_026140).
6. L-Arginine <=> CO2 + Ammonia. Reaction R13308. No gene is listed for this step.

Phenylalanine biosynthesis, chorismate => phenylpyruvate => phenylalanine (module M00024, partly present):
1. Chorismate <=> Prephenate (R01715, EC 5.4.99.5). Catalysed by chorismate mutase / prephenate dehydratase: pheA (SG34_022650); chorismate mutase / prephenate dehydrogenase: tyrA (SG34_006225).
2. Prephenate <=> Phenylpyruvate. Prephenate <=> Phenylpyruvate + H2O + CO2 (R01373, EC 4.2.1.51, 4.2.1.91). Catalysed by cyclohexadienyl dehydratase: aroQ (SG34_013955); chorismate mutase / prephenate dehydratase: pheA.
3. Phenylpyruvate <=> L-Phenylalanine. L-Phenylalanine + 2-Oxoglutarate <=> Phenylpyruvate + L-Glutamate (R00694, EC 2.6.1.1, 2.6.1.9). Catalysed by aspartate aminotransferase: SG34_001015; histidinol-phosphate aminotransferase: hisC.

C10-C20 isoprenoid biosynthesis, bacteria (module M00364, partly present):
1. Dimethylallyl diphosphate + Isopentenyl diphosphate <=> Geranyl diphosphate. Dimethylallyl diphosphate + Isopentenyl diphosphate <=> Diphosphate + Geranyl diphosphate (R01658, EC 2.5.1.1). Catalysed by farnesyl diphosphate synthase: ispA (SG34_006065).
2. Geranyl diphosphate + Isopentenyl diphosphate <=> trans,trans-Farnesyl diphosphate. Geranyl diphosphate + Isopentenyl diphosphate <=> Diphosphate + trans,trans-Farnesyl diphosphate (R02003, EC 2.5.1.10). Catalysed by farnesyl diphosphate synthase: ispA.
3. trans,trans-Farnesyl diphosphate + Isopentenyl diphosphate <=> Geranylgeranyl diphosphate. Reaction R02061. No gene is listed for this step.

dTDP-L-Rha biosynthesis, Glc-1P => dTDP-L-Rha (module M00793, partly present):
1. D-Glucose 1-phosphate <=> dTDP-glucose. dTTP + D-Glucose 1-phosphate <=> Diphosphate + dTDP-glucose (R02328, EC 2.7.7.24). Catalysed by glucose-1-phosphate thymidylyltransferase: rfbA (SG34_028620).
2. dTDP-glucose <=> dTDP-4-oxo-6-deoxy-D-glucose. dTDP-glucose <=> dTDP-4-oxo-6-deoxy-D-glucose + H2O (R06513, EC 4.2.1.46). Catalysed by dTDP-glucose 4,6-dehydratase: rfbB (SG34_028615).
3. dTDP-4-oxo-6-deoxy-D-glucose <=> dTDP-4-dehydro-beta-L-rhamnose. Reaction R06514. No gene is listed for this step.
4. dTDP-4-dehydro-beta-L-rhamnose <=> dTDP-L-rhamnose. Reaction R02777. No gene is listed for this step.

Further reactions:
* 3-Oxo-OPC8-CoA <=> OPC6-CoA. OPC6-CoA + Acetyl-CoA <=> CoA + 3-Oxo-OPC8-CoA (R07891, EC 2.3.1.16). Catalysed by acetyl-CoA acyltransferase: fadI (SG34_021390), fadA (SG34_025195).
* 3-Oxo-OPC6-CoA <=> OPC4-CoA. OPC4-CoA + Acetyl-CoA <=> CoA + 3-Oxo-OPC6-CoA (R07895, EC 2.3.1.16). Catalysed by acetyl-CoA acyltransferase: fadI, fadA.
* 3-Oxo-OPC4-CoA <=> (+)-7-Isojasmonic acid CoA. (+)-7-Isojasmonic acid CoA + Acetyl-CoA <=> CoA + 3-Oxo-OPC4-CoA (R07899, EC 2.3.1.16). Catalysed by acetyl-CoA acyltransferase: fadI, fadA.
* Acetyl-CoA <=> Acetoacetyl-CoA. 2 Acetyl-CoA <=> CoA + Acetoacetyl-CoA (R00238, EC 2.3.1.16, 2.3.1.9). Catalysed by acetyl-CoA C-acetyltransferase: SG34_011690, SG34_020090; acetyl-CoA acyltransferase: fadI, fadA.
* Acetoacetyl-CoA + Acetyl-CoA <=> (S)-3-Hydroxy-3-methylglutaryl-CoA. (S)-3-Hydroxy-3-methylglutaryl-CoA + CoA <=> Acetyl-CoA + H2O + Acetoacetyl-CoA (R01978, EC 2.3.3.10). Catalysed by hydroxymethylglutaryl-CoA synthase: SG34_003845.
* trans-Anhydromevalonate 5-phosphate <=> Isopentenyl phosphate. trans-Anhydromevalonate 5-phosphate <=> Isopentenyl phosphate + CO2 (R12895, EC 4.1.1.126). Catalysed by flavin prenyltransferase: SG34_002230.
* alpha-D-Sedoheptulopyranose 7-phosphate <=> 2-epi-5-epi-Valiolone. alpha-D-Sedoheptulopyranose 7-phosphate <=> 2-epi-5-epi-Valiolone + Orthophosphate (R10937, EC 4.2.3.152). Catalysed by 2-epi-5-epi-valiolone synthase: SG34_025385.
* 1-epi-Valienol 7-phosphate <=> 1,7-Diphospho-1-epi-valienol (R11245). Catalysed by 1-epi-valienol-7-phosphate kinase: SG34_025415.
* 1,7-Diphospho-1-epi-valienol <=> NDP-1-epi-valienol 7-phosphate. 1,7-Diphospho-1-epi-valienol + Nucleoside triphosphate <=> NDP-1-epi-valienol 7-phosphate + Diphosphate (R11246, EC 2.7.7.91). Catalysed by valienol-1-phosphate guanylyltransferase: SG34_025405.
* dTDP-4-amino-4,6-dideoxy-D-glucose + NDP-1-epi-valienol 7-phosphate <=> dTDP-acarviose-7-phosphate. NDP-1-epi-valienol 7-phosphate + dTDP-4-amino-4,6-dideoxy-D-glucose <=> dTDP-acarviose-7-phosphate (R11247, EC 2.4.-.-). Catalysed by glycosyltransferase AcbS: SG34_025410.
* 1,4-Dihydroxy-2-naphthoate + all-trans-Polyprenyl diphosphate <=> Demethylmenaquinol. all-trans-Polyprenyl diphosphate + 1,4-Dihydroxy-2-naphthoate <=> Demethylmenaquinol + Diphosphate + CO2 (R10757, EC 2.5.1.74). Catalysed by 1,4-dihydroxy-2-naphthoate polyprenyltransferase: SG34_007375.
* Demethylmenaquinol <=> Menaquinol. Demethylmenaquinol + S-Adenosyl-L-methionine <=> Menaquinol + S-Adenosyl-L-homocysteine (R09736, EC 2.1.1.163). Catalysed by demethylmenaquinone methyltransferase / 2-methoxy-6-polyprenyl-1,4-benzoquinol methylase: ubiE.
* D-Fructose 6-phosphate <=> D-Mannose 6-phosphate. D-Mannose 6-phosphate <=> D-Fructose 6-phosphate (R00772, EC 5.3.1.8). Catalysed by mannose-1-phosphate guanylyltransferase / mannose-6-phosphate isomerase: SG34_027585.
* D-Mannose 6-phosphate <=> D-Mannose 1-phosphate (R01818, EC 5.4.2.8). Catalysed by phosphomannomutase: SG34_027580.
* D-Mannose 1-phosphate <=> GDP-mannose. GTP + D-Mannose 1-phosphate <=> Diphosphate + GDP-mannose (R00885, EC 2.7.7.13). Catalysed by mannose-1-phosphate guanylyltransferase / mannose-6-phosphate isomerase: SG34_027585.
* Glycine <=> 5-Aminolevulinate. Succinyl-CoA + Glycine <=> 5-Aminolevulinate + CoA + CO2 (R00830, EC 2.3.1.37). Catalysed by 5-aminolevulinate synthase: hemA (SG34_031450).
* Anthraniloyl-CoA <=> 2-Methylquinolin-4-ol. Anthraniloyl-CoA + 2 Malonyl-CoA <=> 2-Methylquinolin-4-ol + 3 CO2 + 3 CoA (R12049, EC 2.3.1.-). Catalysed by acyl carrier protein: acpP (SG34_012470), SG34_028150.
* Valienone <=> Valienone 7-phosphate. Valienone + ATP <=> Valienone 7-phosphate + ADP (R11234, EC 2.7.1.214). Catalysed by C7-cyclitol 7-kinase: SG34_025400.
* Indoleglycerol phosphate <=> Indole. Indoleglycerol phosphate <=> Indole + D-Glyceraldehyde 3-phosphate (R02340, EC 4.2.1.20). Catalysed by tryptophan synthase alpha chain: trpA, SG34_029825; tryptophan synthase beta chain: trpB.
* L-Methionine <=> S-Adenosyl-L-methionine. Orthophosphate + Diphosphate + S-Adenosyl-L-methionine <=> ATP + L-Methionine + H2O (R00177, EC 2.5.1.6). Catalysed by S-adenosylmethionine synthetase: SG34_006890.
* L-4-Hydroxyphenylglycine + L-Arginine + L-Serine <=> Nocardicin G. 5 ATP + 3 L-4-Hydroxyphenylglycine + L-Arginine + L-Serine + H2O <=> 5 AMP + 5 Diphosphate + Nocardicin G + L-4-Hydroxyphenylglycyl-L-arginine (R10880). Catalysed by MbtH protein: SG34_029095.
* O-Phospho-L-serine <=> N-[(2S)-2-Amino-2-carboxyethyl]-L-glutamate. O-Phospho-L-serine + L-Glutamate <=> N-[(2S)-2-Amino-2-carboxyethyl]-L-glutamate + Orthophosphate (R11705, EC 2.5.1.140). Catalysed by N-(2-amino-2-carboxyethyl)-L-glutamate synthase: sbnA (SG34_003135), sbnA (SG34_031305).
* L-Tryptophan <=> 7-Chloro-L-tryptophan. L-Tryptophan + FADH2 + Cl- + Oxygen + H+ <=> 7-Chloro-L-tryptophan + FAD + 2 H2O (R09570, EC 1.14.19.9). Catalysed by tryptophan 7-halogenase: SG34_009415, SG34_009445.
* dTDP-4-oxo-6-deoxy-D-glucose <=> dTDP-4-amino-4,6-dideoxy-D-glucose. dTDP-4-amino-4,6-dideoxy-D-glucose + 2-Oxoglutarate <=> dTDP-4-oxo-6-deoxy-D-glucose + L-Glutamate (R02773, EC 2.6.1.33). Catalysed by dTDP-4-amino-4,6-dideoxy-D-glucose transaminase: SG34_025420.
* Siroheme <=> 12,18-Didecarboxysiroheme. Siroheme <=> 12,18-Didecarboxysiroheme + 2 CO2 (R12000, EC 4.1.1.111). Catalysed by siroheme decarboxylase: SG34_013470, SG34_013475, SG34_013480, SG34_013485.
* L-Arogenate <=> L-Phenylalanine. L-Arogenate <=> L-Phenylalanine + H2O + CO2 (R00691, EC 4.2.1.51, 4.2.1.91). Catalysed by cyclohexadienyl dehydratase: aroQ; chorismate mutase / prephenate dehydratase: pheA.
* L-Glutamate + L-Cysteine => gamma-L-Glutamyl-L-cysteine. ATP + L-Glutamate + L-Cysteine <=> ADP + Orthophosphate + gamma-L-Glutamyl-L-cysteine (R00894, EC 6.3.2.2). Catalysed by glutamate---cysteine ligase: SG34_006135.
* trans,trans-Farnesyl diphosphate <=> di-trans,poly-cis-Undecaprenyl diphosphate. trans,trans-Farnesyl diphosphate + 8 Isopentenyl diphosphate <=> di-trans,poly-cis-Undecaprenyl diphosphate + 8 Diphosphate (R06447, EC 2.5.1.31). Catalysed by undecaprenyl diphosphate synthase: uppS (SG34_008560).
* trans,trans-Farnesyl diphosphate <=> all-trans-Octaprenyl diphosphate. trans,trans-Farnesyl diphosphate + 5 Isopentenyl diphosphate <=> all-trans-Octaprenyl diphosphate + 5 Diphosphate (R09248, EC 2.5.1.90). Catalysed by octaprenyl-diphosphate synthase: ispB (SG34_026970).
* Acyl-carrier protein + Malonyl-CoA <=> Malonyl-[acyl-carrier protein]. Malonyl-CoA + Acyl-carrier protein <=> CoA + Malonyl-[acyl-carrier protein] (R01626, EC 2.3.1.39). Catalysed by [acyl-carrier-protein] S-malonyltransferase: fabD (SG34_012460).
* Acetyl-CoA <=> Malonyl-CoA. ATP + Acetyl-CoA + HCO3- <=> ADP + Orthophosphate + Malonyl-CoA (R00742, EC 6.4.1.2). Catalysed by acetyl-CoA carboxylase, biotin carboxylase subunit: accC (SG34_025055); acetyl-CoA carboxylase carboxyl transferase subunit alpha: accA (SG34_008620); acetyl-CoA carboxylase carboxyl transferase subunit beta: SG34_019600; acetyl-CoA carboxylase biotin carboxyl carrier protein: SG34_025050.
* Acetate <=> Acetyl-CoA. ATP + Acetate + CoA <=> AMP + Diphosphate + Acetyl-CoA (R00235, EC 6.2.1.1). Catalysed by acetyl-CoA synthetase: acs (SG34_006200), acs (SG34_026645).
* Propanoyl-CoA + Acetyl-CoA <=> 2-Methylacetoacetyl-CoA. Propanoyl-CoA + Acetyl-CoA <=> CoA + 2-Methylacetoacetyl-CoA (R00927, EC 2.3.1.16). Catalysed by acetyl-CoA acyltransferase: fadI, fadA.
* cis-beta-D-Glucosyl-2-hydroxycinnamate <=> cis-2-Hydroxycinnamate. cis-beta-D-Glucosyl-2-hydroxycinnamate + H2O <=> cis-2-Hydroxycinnamate + D-Glucose (R04998, EC 3.2.1.21). Catalysed by beta-glucosidase: SG34_004950; beta-glucosidase: SG34_009615.
* Acetaldehyde <=> Acetate. Acetaldehyde + NADP+ + H2O <=> Acetate + NADPH + H+ (R00711, EC 1.2.1.-). Catalysed by aldehyde dehydrogenase: SG34_017390.
* Malonyl-CoA <=> Dodecanoyl-[acyl-carrier protein]. Malonyl-CoA + Acetyl-CoA <=> Dodecanoyl-[acyl-carrier protein] (R11671). Catalysed by 3-oxoacyl-[acyl-carrier protein] reductase: SG34_008090, SG34_011715, fabG (SG34_012465); [acyl-carrier-protein] S-malonyltransferase: fabD.
* L-Aspartate <=> Oxaloacetate. L-Aspartate + 2-Oxoglutarate <=> Oxaloacetate + L-Glutamate (R00355, EC 2.6.1.1). Catalysed by aspartate aminotransferase: SG34_001015.
* Oxaloacetate <=> Phosphoenolpyruvate. ATP + Oxaloacetate <=> ADP + Phosphoenolpyruvate + CO2 (R00341, EC 4.1.1.49). Catalysed by phosphoenolpyruvate carboxykinase (ATP): pckA (SG34_001360).
* Pyruvate <=> Phosphoenolpyruvate. ATP + Pyruvate + H2O <=> AMP + Phosphoenolpyruvate + Orthophosphate (R00199, EC 2.7.9.2). Catalysed by pyruvate, water dikinase: ppsA (SG34_015715).
* Pyruvate <=> Phosphoenolpyruvate. ATP + Pyruvate <=> ADP + Phosphoenolpyruvate (R00200, EC 2.7.1.40). Catalysed by pyruvate kinase: pyk (SG34_016675), SG34_031280.
* Pyruvate <=> Acetyl-CoA. Pyruvate + CoA + NAD+ <=> Acetyl-CoA + CO2 + NADH + H+ (R00209, EC 1.2.1.104). Catalysed by pyruvate dehydrogenase E1 component: aceE (SG34_003740); dihydrolipoyl dehydrogenase: lpdA, SG34_020770; pyruvate dehydrogenase E2 component (dihydrolipoyllysine-residue acetyltransferase): aceF (SG34_003745).
* 4-Coumarate <=> 4-Hydroxystyrene. 4-Coumarate <=> 4-Hydroxystyrene + CO2 (R02952, EC 4.1.1.102). Catalysed by flavin prenyltransferase: SG34_002230.
* Sinapyl alcohol <=> Syringyl lignin (R03919, EC 1.11.1.21). Catalysed by catalase-peroxidase: katG (SG34_008490), katG (SG34_026715).
* Dopamine <=> 3,4-Dihydroxyphenylacetaldehyde. Dopamine + H2O + Oxygen <=> 3,4-Dihydroxyphenylacetaldehyde + Ammonia + Hydrogen peroxide (R04300, EC 1.4.3.4). Catalysed by monoamine oxidase: SG34_011520.
* L-Tyrosine <=> 3-(4-Hydroxyphenyl)pyruvate. L-Tyrosine + 2-Oxoglutarate <=> 3-(4-Hydroxyphenyl)pyruvate + L-Glutamate (R00734, EC 2.6.1.1, 2.6.1.9). Catalysed by aspartate aminotransferase: SG34_001015; histidinol-phosphate aminotransferase: hisC.
* Coniferyl alcohol <=> Guaiacyl lignin (R02596, EC 1.11.1.21). Catalysed by catalase-peroxidase: katG.
* 4-Coumaryl alcohol <=> p-Hydroxyphenyl lignin (R04007, EC 1.11.1.21). Catalysed by catalase-peroxidase: katG.
* Dimethylallyl diphosphate <=> tRNA containing 6-isopentenyladenosine. Dimethylallyl diphosphate + tRNA adenine <=> Diphosphate + tRNA containing 6-isopentenyladenosine (R01122, EC 2.5.1.75). Catalysed by tRNA dimethylallyltransferase: miaA (SG34_027315).
* Dimethylallyl diphosphate <=> 1-Hydroxy-2-methyl-2-butenyl 4-diphosphate. Dimethylallyl diphosphate + 2 Oxidized ferredoxin + H2O <=> 1-Hydroxy-2-methyl-2-butenyl 4-diphosphate + 2 Reduced ferredoxin + 2 H+ (R08210, EC 1.17.7.4). Catalysed by 4-hydroxy-3-methylbut-2-en-1-yl diphosphate reductase: ispH.
* 2,3-Dihydroxybenzoate <=> Enterochelin. 6 ATP + 3 2,3-Dihydroxybenzoate + 3 L-Serine <=> Enterochelin + 6 AMP + 6 Diphosphate (R07644, EC 6.3.2.14). Catalysed by enterobactin synthetase component D / holo-[acyl-carrier protein] synthase: SG34_018285.
* L-Valine <=> 3-Methyl-2-oxobutanoic acid. L-Valine + H2O + NAD+ <=> 3-Methyl-2-oxobutanoic acid + Ammonia + NADH + H+ (R01434, EC 1.4.1.9). Catalysed by leucine dehydrogenase: SG34_015575.
* L-Isoleucine <=> (S)-3-Methyl-2-oxopentanoic acid. L-Isoleucine + NAD+ + H2O <=> (S)-3-Methyl-2-oxopentanoic acid + Ammonia + NADH + H+ (R02196, EC 1.4.1.9). Catalysed by leucine dehydrogenase: SG34_015575.
* 2-Oxoglutarate <=> Succinyl-CoA. 2-Oxoglutarate + CoA + NAD+ <=> Succinyl-CoA + CO2 + NADH + H+ (R08549, EC 1.2.1.105). Catalysed by 2-oxoglutarate dehydrogenase E1 component: SG34_009255; dihydrolipoyl dehydrogenase: lpdA, SG34_020770; 2-oxoglutarate dehydrogenase E2 component (dihydrolipoamide succinyltransferase): odhB (SG34_009260).
* L-Glutamate <=> 2-Oxoglutarate. 2 L-Glutamate + NADP+ <=> L-Glutamine + 2-Oxoglutarate + NADPH + H+ (R00114, EC 1.4.1.13). Catalysed by glutamate synthase (NADPH) large chain: gltB (SG34_027275); glutamate synthase (NADPH) small chain: SG34_027280.
* L-Glutamate <=> L-Glutamyl 5-phosphate. ATP + L-Glutamate <=> ADP + L-Glutamyl 5-phosphate (R00239, EC 2.7.2.11). Catalysed by glutamate 5-kinase: proB (SG34_000825).
* L-Glutamate <=> N-Acetyl-L-glutamate. Acetyl-CoA + L-Glutamate <=> CoA + N-Acetyl-L-glutamate (R00259, EC 2.3.1.1). Catalysed by argininosuccinate lyase / amino-acid N-acetyltransferase: argH.
* N-Acetyl-L-glutamate <=> N-Acetyl-L-glutamate 5-phosphate. ATP + N-Acetyl-L-glutamate <=> ADP + N-Acetyl-L-glutamate 5-phosphate (R02649, EC 2.7.2.8). Catalysed by acetylglutamate kinase: argB (SG34_026155).
* L-Glutamate + L-Aspartate 4-semialdehyde <=> 2-Oxoglutarate + L-2,4-Diaminobutanoate (R06977, EC 2.6.1.76). Catalysed by diaminobutyrate-2-oxoglutarate transaminase: SG34_029150.
* Uroporphyrinogen I <=> Coproporphyrinogen I. Uroporphyrinogen I <=> Coproporphyrinogen I + 4 CO2 (R04972, EC 4.1.1.37). Catalysed by uroporphyrinogen decarboxylase: hemE.
* Heme <=> Heme O. Heme + H2O + trans,trans-Farnesyl diphosphate <=> Heme O + Diphosphate (R07411, EC 2.5.1.141). Catalysed by heme o synthase: SG34_001215.
* Heme O <=> Heme A. Heme O + H2O + 2 Acceptor <=> Heme A + 2 Reduced acceptor (R07412, EC 1.17.99.9). Catalysed by heme a synthase: SG34_001210.
* 3-Phospho-D-glycerate <=> 3-Phospho-D-glyceroyl phosphate. ATP + 3-Phospho-D-glycerate <=> ADP + 3-Phospho-D-glyceroyl phosphate (R01512, EC 2.7.2.3). Catalysed by phosphoglycerate kinase: SG34_022110.
* 3-Phospho-D-glycerate <=> 3-Phosphonooxypyruvate. 3-Phospho-D-glycerate + NAD+ <=> 3-Phosphonooxypyruvate + NADH + H+ (R01513, EC 1.1.1.95). Catalysed by D-3-phosphoglycerate dehydrogenase / 2-oxoglutarate reductase: serA (SG34_021510).
* Glycine <=> Hydrogen cyanide. Glycine + 2 Acceptor <=> Hydrogen cyanide + CO2 + 2 Reduced acceptor (R05704, EC 1.4.99.5). Catalysed by hydrogen cyanide synthase HcnA: SG34_010910; hydrogen cyanide synthase HcnB: SG34_010905; hydrogen cyanide synthase HcnC: SG34_010900.
* L-Serine <=> Pyruvate. L-Serine <=> Pyruvate + Ammonia (R00220, EC 4.3.1.17, 4.3.1.19). Catalysed by L-serine dehydratase: SG34_010755; threonine dehydratase: ilvA (SG34_000870), SG34_011460.
* L-Serine <=> O-Phospho-L-serine. O-Phospho-L-serine + H2O <=> L-Serine + Orthophosphate (R00582, EC 3.1.3.3). Catalysed by phosphoserine phosphatase: serB (SG34_005655).
* O-Phospho-L-serine <=> 3-Phosphonooxypyruvate. O-Phospho-L-serine + 2-Oxoglutarate <=> 3-Phosphonooxypyruvate + L-Glutamate (R04173, EC 2.6.1.52). Catalysed by phosphoserine aminotransferase: serC (SG34_016405).
* L-Serine <=> L-Cysteine. L-Serine + Hydrogen sulfide <=> L-Cysteine + H2O (R00891, EC 4.2.1.22). Catalysed by cystathionine beta-synthase: SG34_030165.
* L-Serine <=> L-Cystathionine. L-Serine + L-Homocysteine <=> L-Cystathionine + H2O (R01290, EC 4.2.1.22). Catalysed by cystathionine beta-synthase: SG34_030165.
* L-Cystathionine <=> L-Homocysteine. L-Cystathionine + H2O <=> L-Homocysteine + Ammonia + Pyruvate (R01286, EC 4.4.1.13). Catalysed by cysteine-S-conjugate beta-lyase: SG34_011320, SG34_017220; cysteine-S-conjugate beta-lyase: SG34_033525.
* L-Homocysteine <=> L-Methionine. 5-Methyltetrahydrofolate + L-Homocysteine <=> Tetrahydrofolate + L-Methionine (R00946, EC 2.1.1.13). Catalysed by 5-methyltetrahydrofolate--homocysteine methyltransferase: metH (SG34_005640).
* 2-(2'-Methylthio)ethylmalic acid <=> 3-(2'-Methylthio)ethylmalic acid (R08620, EC 4.2.1.170). Catalysed by 3-isopropylmalate/(R)-2-methylmalate dehydratase large subunit: leuC.
* 2-Oxo-5-methylthiopentanoic acid <=> Homomethionine. 2-Oxo-5-methylthiopentanoic acid + L-Amino acid <=> Homomethionine + 2-Oxo acid (R08622, EC 2.6.1.-). Catalysed by branched-chain amino acid aminotransferase: SG34_000860.
* L-Homocysteine <=> L-Methionine. 5-Methyltetrahydropteroyltri-L-glutamate + L-Homocysteine <=> Tetrahydropteroyltri-L-glutamate + L-Methionine (R04405, EC 2.1.1.14). Catalysed by 5-methyltetrahydropteroyltriglutamate--homocysteine methyltransferase: metE (SG34_025355).
* 2-Phospho-D-glycerate <=> Phosphoenolpyruvate. 2-Phospho-D-glycerate <=> Phosphoenolpyruvate + H2O (R00658, EC 4.2.1.11). Catalysed by enolase 1/2/3: eno (SG34_005545).
* 2-Phospho-D-glycerate <=> 3-Phospho-D-glycerate (R01518, EC 5.4.2.12). Catalysed by 2,3-bisphosphoglycerate-independent phosphoglycerate mutase: SG34_027440.
* Ammonia <=> L-Glutamine. L-Glutamine + H2O <=> L-Glutamate + Ammonia (R00256, EC 3.5.1.2, 6.3.5.5). Catalysed by glutaminase: SG34_010365; carbamoyl-phosphate synthase large subunit: carB; carbamoyl-phosphate synthase small subunit: carA.
* 1-epi-Valienol 1-phosphate <=> NDP-1-epi-valienol. 1-epi-Valienol 1-phosphate + Nucleoside triphosphate <=> NDP-1-epi-valienol + Diphosphate (R11237, EC 2.7.7.91). Catalysed by valienol-1-phosphate guanylyltransferase: SG34_025405.
* Acarbose <=> Acarbose 7IV-phosphate. ATP + Acarbose <=> ADP + Acarbose 7IV-phosphate (R11184, EC 2.7.1.187). Catalysed by acarbose 7IV-phosphotransferase: SG34_025375.
* L-Proline <=> (S)-1-Pyrroline-5-carboxylate. L-Proline + NAD+ <=> (S)-1-Pyrroline-5-carboxylate + NADH + H+ (R01248, EC 1.5.1.2). Catalysed by pyrroline-5-carboxylate reductase: SG34_006845.
* L-Proline <=> (S)-1-Pyrroline-5-carboxylate. L-Proline + NADP+ <=> (S)-1-Pyrroline-5-carboxylate + NADPH + H+ (R01251, EC 1.5.1.2). Catalysed by pyrroline-5-carboxylate reductase: SG34_006845.
* L-Proline <=> (S)-1-Pyrroline-5-carboxylate. L-Proline + Quinone <=> (S)-1-Pyrroline-5-carboxylate + Hydroquinone (R01253, EC 1.5.5.2). Catalysed by RHH-type transcriptional regulator, proline utilization regulon repressor / proline dehydrogenase / delta 1-pyrroline-5-carboxylate dehydrogenase: putA (SG34_027060).
* ATP + Glycerol <=> ADP + sn-Glycerol 3-phosphate (R00847, EC 2.7.1.30). Catalysed by glycerol kinase: glpK (SG34_002895).
* Links Triacylglycerol and 1,2-Diacyl-sn-glycerol. Triacylglycerol + H2O <=> 1,2-Diacyl-sn-glycerol + Fatty acid (R02250, EC 3.1.1.3). Catalysed by triacylglycerol lipase: SG34_023430.
* CDP-diacylglycerol <=> Phosphatidylserine. CDP-diacylglycerol + L-Serine <=> CMP + Phosphatidylserine (R01800, EC 2.7.8.8). Catalysed by CDP-diacylglycerol---serine O-phosphatidyltransferase: pssA (SG34_026790); CDP-diacylglycerol---serine O-phosphatidyltransferase: pssA (SG34_006610).
* Phosphatidylserine <=> Phosphatidylethanolamine. Phosphatidylserine <=> Phosphatidylethanolamine + CO2 (R02055, EC 4.1.1.65). Catalysed by phosphatidylserine decarboxylase: psd (SG34_027370).
